AGORA2 Staphylococcus aureus subsp aureus A017934 97: Pentose phosphate pathway
Organism: Staphylococcus aureus subsp aureus A017934 97
20 reactions and 19 genes.

1. Deoxyribokinase (DRBK), EC 2.7.1.15
   ATP + 2-deoxy-D-ribose => 2-deoxy-D-ribose 5-phosphate(2-) + ADP + H+  (cytosol)
   Genes: SHAG_RS17735

2. 2-Deoxy-D-ribose-5-phosphate acetaldehyde-lyase (DRPAr), EC 4.1.2.4
   2-deoxy-D-ribose 5-phosphate(2-) <=> Acetaldehyde + Glyceraldehyde 3-phosphate  (cytosol)
   Genes: SHAG_RS13820 or SHAG_RS17130

3. Transaldolase (TALA), EC 2.2.1.2
   Glyceraldehyde 3-phosphate + Sedoheptulose 7-phosphate <=> D-Erythrose 4-phosphate + D-Fructose 6-phosphate  (cytosol)
   Genes: 585147.3.649_41.peg

4. Sedoheptulose 1,7-bisphosphate D-glyceraldehyde-3-phosphate-lyase (FBA3), EC 4.1.2.13
   Sedoheptulose 1,7-bisphosphate <=> Dihydroxyacetone phosphate + D-Erythrose 4-phosphate  (cytosol)
   Genes: SHAG_RS13760 or SHAG_RS16080

5. Transketolase (TKT2), EC 2.2.1.1
   D-Erythrose 4-phosphate + D-xylulose 5-phosphate(2-) <=> D-Fructose 6-phosphate + Glyceraldehyde 3-phosphate  (cytosol)
   Genes: 585147.3.946_42.peg

6. Transketolase (TKT1), EC 2.2.1.1
   alpha-D-Ribose 5-phosphate + D-xylulose 5-phosphate(2-) <=> Glyceraldehyde 3-phosphate + Sedoheptulose 7-phosphate  (cytosol)
   Genes: 585147.3.946_42.peg

7. ATPSedoheptulose 7-phosphate 1-phosphotransferase (PFK_3), EC 2.7.1.11
   ATP + Sedoheptulose 7-phosphate => ADP + H+ + Sedoheptulose 1,7-bisphosphate  (cytosol)
   Genes: SHAG_RS11370

8. 2-Deoxy-D-Ribose 1-Phosphate 1, 5-Phosphomutase Ec:5.4.2.7 (r0570)
   2-Deoxy-D-ribose 1-phosphate <=> 2-deoxy-D-ribose 5-phosphate(2-)  (cytosol)
   Genes: SHAG_RS17135

9. glucose 6-phosphate dehydrogenase (G6PDH2)
   D-Glucose 6-phosphate + NADP+ => 6-phospho-D-glucono-1,5-lactone + H+ + NADPH  (cytosol)
   Genes: SHAG_RS10480

10. 6-Phosphogluconolactonase (PGL), EC 3.1.1.31
   6-phospho-D-glucono-1,5-lactone + H2O => 6-Phospho-D-gluconate + H+  (cytosol)
   Genes: 585147.3.1461_32.peg

11. Phosphogluconate Dehydrogenase (GND), EC 1.1.1.351, 1.1.1.44
   6-Phospho-D-gluconate + NADP+ => CO2 + NADPH + D-ribulose 5-phosphate(2-)  (cytosol)
   Genes: 585147.3.1117_18.peg

12. Ribulose 5-Phosphate 3-Epimerase (RPE), EC 5.1.3.1
   D-ribulose 5-phosphate(2-) <=> D-xylulose 5-phosphate(2-)  (cytosol)
   Genes: SHAG_RS09005

13. Ribose-5-Phosphate Isomerase (RPI), EC 5.3.1.6
   alpha-D-Ribose 5-phosphate <=> D-ribulose 5-phosphate(2-)  (cytosol)
   Genes: SHAG_RS14800

14. gluconokinase (GNK), EC 2.7.1.12
   ATP + D-gluconate => 6-Phospho-D-gluconate + ADP + H+  (cytosol)
   Genes: SHAG_RS15585

15. Phosphopentomutase (PPM), EC 5.4.2.-, 5.4.2.2, 5.4.2.7
   alpha-D-Ribose 1-phosphate <=> alpha-D-Ribose 5-phosphate  (cytosol)
   Genes: SHAG_RS17135

16. Phosphoribosylpyrophosphate Synthetase (PRPPS), EC 2.7.6.1
   ATP + alpha-D-Ribose 5-phosphate <=> AMP + H+ + 5-Phospho-alpha-D-ribose 1-diphosphate  (cytosol)
   Genes: SHAG_RS05695

17. Ribokinase (RBK), EC 2.7.1.15
   ATP + D-ribose => ADP + H+ + alpha-D-Ribose 5-phosphate  (cytosol)
   Genes: SHAG_RS17735

18. D-Ribulokinase (RBK_D), EC 2.7.1.47
   ATP + D-ribulose => ADP + H+ + D-ribulose 5-phosphate(2-)  (cytosol)
   Genes: SHAG_RS06010

19. L-ribulokinase (L-ribulose) (RBK_L1), EC 2.7.1.16
   ATP + L-Ribulose => ADP + H+ + L-Ribulose 5-phosphate  (cytosol)
   Genes: SHAG_RS06010

20. Xylitol Dehydrogenase (D-Xyulose-Forming) (XYLTD_Dr), EC 1.1.1.9
   NAD+ + xylitol <=> H+ + NADH + D-xylulose  (cytosol)
   Genes: SHAG_RS17650 or SHAG_RS17670

Genes: SHAG_RS17735, SHAG_RS13820, SHAG_RS17130, SHAG_RS13760, SHAG_RS16080, SHAG_RS10480, 585147.3.1117_18.peg, SHAG_RS15585, SHAG_RS11370, 585147.3.1461_32.peg, SHAG_RS17135, SHAG_RS05695, SHAG_RS06010, SHAG_RS09005, SHAG_RS14800, 585147.3.649_41.peg, 585147.3.946_42.peg, SHAG_RS17650, SHAG_RS17670